Cardiolipin Biosynthesis CL(14:0/18:2(9Z,12Z)/20:2(11Z,14Z)/20:2(11Z,14Z)) (SMP0201192, PW202885)

Organism: Homo sapiens
Category: Metabolite Pathway / Metabolic

Description
Cardiolipin (CL) is an important component of the inner mitochondrial membrane where it constitutes about 20% of the total lipid composition. It is essential for the optimal function of numerous enzymes that are involved in mitochondrial energy metabolism (Wikipedia). Cardiolipin biosynthesis occurs mainly in the mitochondria, but there also exists an alternative synthesis route for CDP-diacylglycerol that takes place in the endoplasmic reticulum. This second route may supplement this pathway. All membrane-localized enzymes are coloured dark green in the image. First, dihydroxyacetone phosphate (or glycerone phosphate) from glycolysis is used by the cytosolic enzyme glycerol-3-phosphate dehydrogenase [NAD(+)] to synthesize sn-glycerol 3-phosphate. Second, the mitochondrial outer membrane enzyme glycerol-3-phosphate acyltransferase esterifies an acyl-group to the sn-1 position of sn-glycerol 3-phosphate to form 1-acyl-sn-glycerol 3-phosphate (lysophosphatidic acid or LPA). Third, the enzyme 1-acyl-sn-glycerol-3-phosphate acyltransferase converts LPA into phosphatidic acid (PA or 1,2-diacyl-sn-glycerol 3-phosphate) by esterifying an acyl-group to the sn-2 position of the glycerol backbone. PA is then transferred to the inner mitochondrial membrane to continue cardiolipin synthesis. Fourth, magnesium-dependent phosphatidate cytidylyltransferase catalyzes the conversion of PA into CDP-diacylglycerol. Fifth, CDP-diacylglycerol--glycerol-3-phosphate 3-phosphatidyltransferase synthesizes phosphatidylglycerophosphate (PGP). Sixth, phosphatidylglycerophosphatase and protein-tyrosine phosphatase dephosphorylates PGP to form phosphatidylglycerol (PG). Last, cardiolipin synthase catalyzes the synthesis of cardiolipin by transferring a phosphatidyl group from a second CDP-diacylglycerol to PG. It requires a divalent metal cation cofactor.

Reactions among these elements
1. Dihydroxyacetone phosphate + NADH => Glycerol 3-phosphate + NAD; catalysed by Glycerol-3-phosphate dehydrogenase [NAD(+)], cytoplasmic (GPD1)
2. CDP-DG(14:0/18:2(9Z,12Z)) + Glycerol 3-phosphate => PGP(14:0/18:2(9Z,12Z)) + Cytidine monophosphate; catalysed by CDP-diacylglycerol--glycerol-3-phosphate 3-phosphatidyltransferase, mitochondrial
3. Tetradecanoyl-CoA  + Glycerol 3-phosphate => Coenzyme A + LysoPA(14:0/0:0); catalysed by Glycerol-3-phosphate acyltransferase (GPAM), glycerol-3-phosphate acyltransferase
4. LysoPA(14:0/0:0) + Linoleoyl-CoA => Coenzyme A + PA(14:0/18:2(9Z,12Z)); catalysed by 1-Acyl-sn-glycerol-3-phosphate acyltransferase epsilon

Proteins
Glycerol-3-phosphate dehydrogenase [NAD(+)], cytoplasmic (GPD1, P21695); 1-Acyl-sn-glycerol-3-phosphate acyltransferase epsilon (AGPAT5, Q9NUQ2); Phosphatidate cytidylyltransferase 2 (CDS2, O95674); CDP-diacylglycerol--glycerol-3-phosphate 3-phosphatidyltransferase, mitochondrial (PGS1, Q32NB8); Phosphatidylglycerophosphatase and protein-tyrosine phosphatase 1 (PTPMT1, Q8WUK0); Cardiolipin synthase (CRLS1, Q9UJA2); Glycerol-3-phosphate acyltransferase

Genes in the diagram
GPAM

Metabolites
CDP-DG(14:0/18:2(9Z,12Z)); Coenzyme A; Cytidine monophosphate; Cytidine triphosphate; Dihydroxyacetone phosphate; Glycerol 3-phosphate; Hydrogen Ion; Linoleoyl-CoA; LysoPA(14:0/0:0); NAD; NADH; PA(14:0/18:2(9Z,12Z)); PG(16:0/16:0); PGP(14:0/18:2(9Z,12Z)); Phosphate; Pyrophosphate; Tetradecanoyl-CoA ; Water

References
PMID 16678169, PMID 21173190, PMID 22409430, PMID 18238778, PMID 24549054, PMID 7772607, PMID 14702039, PMID 17974005